A KEGG organism pathway
Organism: Halorubrum sp. BOL3-1 (Prokaryotes > Archaea > Methanobacteriota > Halorubrum)
Projected from a reference pathway through KEGG orthologs, so not all of it need apply to this organism.

[Reactions]
  Benzoyl phosphate => Benzoate. Benzoyl phosphate + H2O <=> Benzoate + Orthophosphate (R01421, EC 3.6.1.7). Catalysed by acylphosphatase: EKH57_04670.
  Benzamide => Benzoate. Benzamide + H2O <=> Benzoate + Ammonia (R05590, EC 3.5.1.4). Catalysed by amidase: EKH57_16990.

The pathway described above: Aminobenzoate degradation - Halorubrum sp. BOL3-1
KEGG pathway halb00627
Class: Metabolism > Xenobiotics biodegradation and metabolism
